Citrate cycle (TCA cycle) in Helicobacter pylori P12
Subsystem of 570508.6 (emmamglass/PATHGENN), a genome-scale metabolic model of Helicobacter pylori P12. It holds 7 reactions and 8 genes.
The model file names no subsystems; reactions are grouped by the subsystem or pathway that their identifiers have in BiGG, VMH, KEGG or MetaCyc, so a group may be only a fragment of its pathway.
Gene identifiers with a prefix, such as hpp:HPP12_0022, appear to be sequence matches in KEGG and can belong to other species.

reaction | equation | compartment | EC | gene rule | PMID
Citrate Synthase | H2O + Acetyl-CoA + Oxaloacetate => CoA + H+ + Citrate | cytosol | 2.3.3.1, 2.3.3.16, 2.3.3.3 | hpp:HPP12_0022 | -
Aconitate Hydratase | Citrate <=> H2O + cis-Aconitate | cytosol | 4.2.1.3, 4.2.1.4 | hpp:HPP12_0788 | -
Aconitate Hydratase, Cytoplasmic, Putative / Citrate Hydro-Lyase/Aconitase, Putative | cis-Aconitate + H2O <=> Isocitrate | cytosol | 4.2.1.3 | hpp:HPP12_0788 | -
Isocitrate:Nadp+ Oxidoreductase | NADP + Isocitrate <=> NADPH + H+ + Oxalosuccinate | cytosol | 1.1.1.42 | hpp:HPP12_0023 | -
IDH (ambiguous) | Oxalosuccinate + H+ => CO2 + 2-Oxoglutarate | cytosol | 1.1.1.42, 4.1.1.- | hpp:HPP12_0023 | -
Complex_II | Q + Succinate <=> Fumarate + QH2 | cytosol | 1.3.5.1 | hpp:HPP12_0193 or hpp:HPP12_0194 or hpp:HPP12_0192 or hhe:HH_1813 | -
Fumarate Hydratase | L-Malate <=> H2O + Fumarate | cytosol | 4.2.1.2 | hpp:HPP12_1289 | -